One subsystem of KBase model GCF_000012905.2, a genome-scale metabolic model of Cereibacter sphaeroides 2.4.1: 18 reactions and 8 genes.
The model file names no subsystems; reactions are grouped by the subsystem or pathway that their identifiers have in BiGG, VMH, KEGG or MetaCyc, so a group may be only a fragment of its pathway.

1. phosphoenolpyruvate:D-arabinose-5-phosphate C-(1-carboxyvinyl)transferase (phosphate-hydrolysing, 2-carboxy-2-oxoethyl-forming), EC 2.5.1.55, 4.1.2.16
   H2O + Phosphoenolpyruvate + D-Arabinose5-phosphate -> Phosphate + 3-Deoxy-D-manno-octulosonate8-phosphate  (cytosol)
   Genes: RSP_3849
   KEGG R03254

2. 3-Deoxy-D-manno-octulosonate-8-phosphate 8-phosphohydrolase, EC 3.1.3.45
   H2O + 3-Deoxy-D-manno-octulosonate8-phosphate -> Phosphate + KDO  (cytosol)
   KEGG R03350

3. CTP:3-deoxy-D-manno-octulosonate cytidylyltransferase, EC 2.7.7.38
   CTP + KDO -> PPi + H+ + CMP-KDO  (cytosol)
   Genes: RSP_1160
   KEGG R03351

4. CMP-3-deoxy-D-manno-oct-2-ulosonate:(KDO)-lipid IVA 3-deoxy-D-manno-oct-2-ulosonate transferase, EC 2.4.99.13
   CMP-KDO + KDO-lipid IV(A) -> CMP + H+ + kdo2-lipid iva  (cytosol)
   KEGG R06285

5. Endotoxin Synthesis (lauroyl transferase), EC 2.3.1.-, 2.3.1.241
   kdo2-lipid iva + Dodecanoyl-ACP -> Lauroyl-KDO2-lipid IV(A) + ACP  (cytosol)
   Genes: RSP_2219
   KEGG R05146

6. Endotoxin Synthesis (myristoyl transferase), EC 2.3.1.-
   Lauroyl-KDO2-lipid IV(A) + Myristoyl-ACP -> kdo2-lipid a + ACP  (cytosol)
   KEGG R05075

7. CMP-3-deoxy-D-manno-oct-2-ulosonate:lipid IVA 3-deoxy-D-manno-oct-2-ulosonate transferase, EC 2.4.99.12
   CMP-KDO + Lipid IV(A) -> CMP + H+ + KDO-lipid IV(A)  (cytosol)
   KEGG R04658

8. (R)-3-Hydroxytetradecanoly-[acyl-carrier-protein]:UDP-N-acetyl-glucosamine 3-O-(3-hydroxytetradecanoyl)transferase, EC 2.3.1.129
   UDP-N-acetylglucosamine + H+ + HMA -> UDP-3-O-(beta-hydroxymyristoyl)-N-acetylglucosamine + ACP  (cytosol)
   Genes: RSP_2714
   KEGG R04567

9. UDP-3-O-[(3R)-3-hydroxymyristoyl]-N-acetylglucosamine amidohydrolase, EC 3.5.1.108
   H2O + UDP-3-O-(beta-hydroxymyristoyl)-N-acetylglucosamine <-> Acetate + UDP-3-O-(beta-hydroxymyristoyl)-D-glucosamine  (cytosol)
   Genes: RSP_2115
   KEGG R04587

10. (3R)-3-hydroxymyristoyl-[acyl-carrier protein]:UDP-3-O-[(3R)-3-hydroxymyristoyl]-alpha-D-glucosamine N-acetyltransferase, EC 2.3.1.191
   UDP-3-O-(beta-hydroxymyristoyl)-D-glucosamine + HMA -> UDP-2,3-bis(3-hydroxytetradecanoyl)glucosamine + ACP  (cytosol)
   Genes: RSP_2775
   KEGG R04550

11. UDP-2,3-bis(3-hydroxytetradecanoyl)glucosamine:2,3-bis-(3-hydroxytetradecanoyl)-alpha-D-glucosaminyl-1-phosphate 2,3-bis(3-hydroxytetradecanoyl)-glucosaminyltransferase, EC 2.4.1.182
   UDP-2,3-bis(3-hydroxytetradecanoyl)glucosamine + Lipid X <-> UDP + Lipid A disaccharide  (cytosol)
   Genes: RSP_2716
   KEGG R04606

12. ATP:2,3,2',3'-tetrakis(3-hydroxytetradecanoyl)-D-glucosaminyl-beta-D-1,6-glucosaminyl-alpha-phosphate 4-O'-phosphotransferase, EC 2.7.1.130
   ATP + Lipid A disaccharide <-> ADP + H+ + Lipid IV(A)  (cytosol)
   Genes: RSP_1462
   KEGG R04657

13. UDP-2,3-bis[(3R)-3-hydroxymyristoyl]-alpha-D-glucosamine 2,3-bis[(3R)-3-hydroxymyristoyl]-beta-D-glucosaminyl 1-phosphate phosphohydrolase, EC 3.6.1.54
   H2O + UDP-2,3-bis(3-hydroxytetradecanoyl)glucosamine -> 2 H+ + UMP + Lipid X  (cytosol)
   KEGG R04549

14. D-glycero-beta-D-manno-heptose-7-phosphate aldose-ketose-isomerase, EC 5.3.1.28
   Sedoheptulose7-phosphate -> D-Glycero-D-manno-heptose7-phosphate  (cytosol)
   KEGG R09768

15. ATP:D-glycero-beta-D-manno-heptose 7-phosphate 1-phosphotransferase, EC 2.7.1.167
   ATP + D-Glycero-D-manno-heptose7-phosphate -> ADP + H+ + D-Glycero-D-manno-heptose1-7-bisphosphate  (cytosol)
   KEGG R05646

16. D-glycero-beta-D-manno-heptose 1,7-bisphosphate 7-phosphohydrolase, EC 3.1.3.82
   H2O + D-Glycero-D-manno-heptose1-7-bisphosphate -> Phosphate + D-Glycero-D-manno-heptose1-phosphate  (cytosol)
   KEGG R05647

17. ATP:D-glycero-beta-D-manno-heptose 1-phosphate adenylyltransferase, EC 2.7.7.70
   ATP + D-Glycero-D-manno-heptose1-phosphate -> PPi + ADP-D-glycero-D-manno-heptose  (cytosol)
   KEGG R05644

18. ADP-D-glycero-D-manno-heptose 6-epimerase, EC 5.1.3.20
   ADP-D-glycero-D-manno-heptose -> ADP-L-glycero-D-manno-heptose  (cytosol)
   KEGG R05176

Genes: RSP_1462, RSP_3849, RSP_2716, RSP_2775, RSP_2115, RSP_1160, RSP_2219, RSP_2714

Subsystem: Lipopolysaccharide biosynthesis